Path2Models BMID000000141891: One carbon pool by folate
Organism: Rhizobium leguminosarum bv. trifolii (strain WSM1325)
27 reactions and 28 genes.
The model assigns no subsystems; reactions are grouped by the KEGG pathway of their KEGG reaction, so a group may be only a fragment of its pathway. Arrows are two-way because the pipeline did not curate directions.

reaction | equation | compartment | EC | gene rule | PMID
MNXR5095_i: 5,10-Methylenetetrahydrofolate:dUMP C-methyltransferase | (6R)-5,10-methylenetetrahydrofolate + dUMP <=> dTMP + dihydrofolate(2-) | intracellular | 2.1.1.45 | Rleg_2802 or MetaCyc_GHX2_2832_MONOMER | -
MNXR14705_i: 5,6,7,8-tetrahydrofolate:NAD+ oxidoreductase | H(+) + NADH(2-) + dihydrofolate(2-) <=> (6S)-5,6,7,8-tetrahydrofolate + NAD(+) | intracellular | 1.5.1.3 | Rleg_2801 | -
MNXR14999_i: dihydrofolate:NAD+ oxidoreductase | H(+) + NADH(2-) + folate <=> dihydrofolate(2-) + NAD(+) | intracellular | 1.5.1.3 | Rleg_2801 | -
MNXR1561_i: 5,6,7,8-tetrahydrofolate:NADP+ oxidoreductase | H(+) + dihydrofolate(2-) + NADPH <=> NADP(+) + (6S)-5,6,7,8-tetrahydrofolate | intracellular | 1.5.1.3 | Rleg_2801 or MetaCyc_GHX2_2831_MONOMER | -
MNXR2269_i: dihydrofolate:NADP+ oxidoreductase | H(+) + NADPH + folate <=> dihydrofolate(2-) + NADP(+) | intracellular | 1.5.1.3 | Rleg_2801 | -
MNXR3645_i: 5-methyltetrahydrofolate:NADP+ oxidoreductase | H(+) + (6R)-5,10-methylenetetrahydrofolate + NADPH <=> 5-methyltetrahydrofolate(2-) + NADP(+) | intracellular | 1.5.1.20, 1.7.99.5 | Rleg_2878 | -
MNXR3495_i: 5-Methyltetrahydrofolate:L-homocysteine S-methyltransferase | L-methionine zwitterion + (6S)-5,6,7,8-tetrahydrofolate <=> homocysteine zwitterion + 5-methyltetrahydrofolate(2-) | intracellular | 2.1.1.13, 2.1.1.14 | Rleg_2911 or MetaCyc_GHX2_2942_MONOMER | -
MNXR3644_i: 5-methyltetrahydrofolate:NAD+ oxidoreductase | H(+) + NADH(2-) + (6R)-5,10-methylenetetrahydrofolate <=> 5-methyltetrahydrofolate(2-) + NAD(+) | intracellular | 1.5.1.20 | Rleg_2878 or MetaCyc_GHX2_2909_MONOMER | -
MNXR8683_i: 5-methyltetrahydrofolate:ferredoxin oxidoreductase | 2 H(+) + 2 reduced ferredoxin + (6R)-5,10-methylenetetrahydrofolate <=> 2 oxidized ferredoxin + 5-methyltetrahydrofolate(2-) | intracellular | 1.5.7.1 | Rleg_2878 | -
MNXR15078_i: Trimethylsulfonium:tetrahydrofolate N-methyltransferase | H(+) + 5-methyltetrahydrofolate(2-) + dimethyl sulfide <=> trimethylsulfonium + (6S)-5,6,7,8-tetrahydrofolate | intracellular | 2.1.1.19 | - | -
MNXR2551_i: 10-Formyltetrahydrofolate:5'-phosphoribosylglycinamide formyltransferase | H(+) + N(2)-formyl-N(1)-(5-phospho-D-ribosyl)glycinamide(2-) + (6S)-5,6,7,8-tetrahydrofolate <=> 10-formyltetrahydrofolate(2-) + N(1)-(5-phospho-D-ribosyl)glycinamide(1-) | intracellular | 2.1.2.2 | Rleg_1240 or Rleg_3083 or Rleg_4239 or MetaCyc_GHX2_1249_MONOMER | -
MNXR588_i: 10-Formyltetrahydrofolate:5'-phosphoribosyl-5-amino-4-imidazolecarboxamide formyltransferase | 10-formyltetrahydrofolate(2-) + 5-amino-1-(5-phospho-D-ribosyl)imidazole-4-carboxamide(2-) <=> 5-formamido-1-(5-phospho-D-ribosyl)imidazole-4-carboxamide(2-) + (6S)-5,6,7,8-tetrahydrofolate | intracellular | 2.1.2.3 | Rleg_4239 or Rleg_1240 or Rleg_3083 or MetaCyc_GHX2_4291_MONOMER | -
MNXR2619_i: 5,10-Methylenetetrahydrofolate:glycine hydroxymethyltransferase | (6R)-5,10-methylenetetrahydrofolate + H2O + glycine <=> L-serine + (6S)-5,6,7,8-tetrahydrofolate | intracellular | 2.1.2.1 | Rleg_1266 or Rleg_2091 or Rleg_6580 or Rleg_6592 or MetaCyc_GHX2_1275_MONOMER | -
MNXR55550_i: S-aminomethyldihydrolipoylprotein:(6S)-tetrahydrofolate aminomethyltransferase (ammonia-forming) | NH4(+) + dihydrolipoylprotein + (6R)-5,10-methylenetetrahydrofolate <=> (6S)-5,6,7,8-tetrahydrofolate + S(8)-aminomethyldihydrolipoylprotein | intracellular | 2.1.2.10 | Rleg_2091 or Rleg_6580 or Rleg_6592 or Rleg_1266 | -
MNXR2317_i: 10-Formyltetrahydrofolate amidohydrolase | H2O + 10-formyltetrahydrofolate(2-) <=> H(+) + formate + (6S)-5,6,7,8-tetrahydrofolate | intracellular | 3.5.1.10 | Rleg_4496 or Rleg_6579 or MetaCyc_GHX2_5478_MONOMER or MetaCyc_GHX2_4558_MONOMER | -
MNXR2319_i: Formate:tetrahydrofolate ligase (ADP-forming) | ATP + formate + (6S)-5,6,7,8-tetrahydrofolate <=> 10-formyltetrahydrofolate(2-) + ADP + phosphate | intracellular | 3.5.4.9, 6.3.4.3 | Rleg_3083 or Rleg_1240 or Rleg_4239 or MetaCyc_GHX2_3115_MONOMER | -
MNXR3641_i: 5,10-Methenyltetrahydrofolate 5-hydrolase (decyclizing) | H2O + (6R)-5,10-methenyltetrahydrofolate <=> H(+) + 10-formyltetrahydrofolate(2-) | intracellular | 3.5.4.9, 6.3.4.3 | Rleg_0385 or MetaCyc_GHX2_390_MONOMER | -
MNXR55425_i: 10-Formyltetrahydrofolate:L-methionyl-tRNA N-formyltransferase | (6S)-5,6,7,8-tetrahydrofolate + N-formylmethionyl-tRNA(fMet) <=> 10-formyltetrahydrofolate(2-) + Met-tRNA(Met) | intracellular | 2.1.2.9 | Rleg_0075 | -
MNXR15637_i: R04326 | H2O + N(1)-(5-phospho-D-ribosyl)glycinamide(1-) + (6R)-5,10-methenyltetrahydrofolate <=> 2 H(+) + N(2)-formyl-N(1)-(5-phospho-D-ribosyl)glycinamide(2-) + (6S)-5,6,7,8-tetrahydrofolate | intracellular | 2.1.2.2 | Rleg_1240 | -
MNXR14706_i: 5,6,7,8-tetrahydrofolate:NAD+ oxidoreductase | 2 H(+) + 2 NADH(2-) + folate <=> (6S)-5,6,7,8-tetrahydrofolate + 2 NAD(+) | intracellular | 1.5.1.3 | Rleg_2801 | -
MNXR3643_i: 5,10-methylenetetrahydrofolate:NAD+ oxidoreductase | (6R)-5,10-methylenetetrahydrofolate + NAD(+) <=> NADH(2-) + (6R)-5,10-methenyltetrahydrofolate | intracellular | 1.5.1.15, 1.5.1.5 | Rleg_0385 or MetaCyc_GHX2_390_MONOMER | -
MNXR3642_i: 5,10-methylenetetrahydrofolate:NADP+ oxidoreductase | (6R)-5,10-methylenetetrahydrofolate + NADP(+) <=> (6R)-5,10-methenyltetrahydrofolate + NADPH | intracellular | 1.5.1.5 | Rleg_0385 or MetaCyc_GHX2_390_MONOMER | -
MNXR55443_i: 5-Formyltetrahydrofolate cyclo-ligase (ADP-forming) | H(+) + ATP + 5-Formyltetrahydrofolate <=> H(+) + (6R)-5,10-methenyltetrahydrofolate + ADP + phosphate | intracellular | 6.3.3.2 | Rleg_3505 | -
MNXR55428_i: S-Aminomethyldihydrolipoylprotein:(6S)-tetrahydrofolate aminomethyltransferase (ammonia-forming) | H2O + (6R)-5,10-methenyltetrahydrofolate <=> H(+) + 5-Formyltetrahydrofolate | intracellular | 2.1.2.10 | Rleg_2091 or Rleg_6580 or Rleg_6592 | -
MNXR14707_i: 5,6,7,8-tetrahydrofolate:NADP+ oxidoreductase | 2 H(+) + 2 NADPH + folate <=> 2 NADP(+) + (6S)-5,6,7,8-tetrahydrofolate | intracellular | 1.5.1.3 | Rleg_2801 | -
MNXR32839_i: 5-Formiminotetrahydrofolate:L-glutamate N-formiminotransferase | L-glutamate + 5-formimidoyltetrahydrofolate(2-) <=> N-formimidoyl-L-glutamate(1-) + (6S)-5,6,7,8-tetrahydrofolate | intracellular | 2.1.2.5, 4.3.1.4 | Rleg_6924 | -
MNXR14750_i: 5,10-Methylenetetrahydrofolate:D-alanine 2-hydroxymethyltransferase | D-alanine zwitterion + (6R)-5,10-methylenetetrahydrofolate + H2O <=> 2-methylserine zwitterion + (6S)-5,6,7,8-tetrahydrofolate | intracellular | 2.1.2.7 | Rleg_1266 or Rleg_2091 or Rleg_6580 or Rleg_6592 | -